One subsystem of SRR9220210.asm1 (Gibbons-Lab/2021_microbiome_course_data), a genome-scale metabolic model of an organism or community that the file does not name: 14 reactions and 11 genes.
The model file names no subsystems; reactions are grouped by the subsystem or pathway that their identifiers have in BiGG, VMH, KEGG or MetaCyc, so a group may be only a fragment of its pathway.

1. Acetyl-CoA acyltransferase (hexadecanoyl-CoA), (r)
   3-Oxooctadecanoyl-CoA + CoA <-> Acetyl-CoA + Palmitoyl-CoA (n-C16:0CoA)  (cytosol)
   Genes: k141_179_29

2. Acetyl-CoA C-acetyltransferase, EC 2.3.1.9
   2 Acetyl-CoA <-> Acetoacetyl-CoA + CoA  (cytosol)
   Genes: k141_179_29

3. Acetyl-CoA C-acyltransferase (butanoyl-CoA) (r), EC 2.3.1.16, 2.3.1.9
   Acetyl-CoA + Butanoyl-CoA <-> 3-Oxohexanoyl-CoA + CoA  (cytosol)
   Genes: k141_179_29

4. Acetyl-CoA C-acyltransferase (hexanoyl-CoA) (r), EC 2.3.1.9
   Acetyl-CoA + Hexanoyl-CoA (n-C6:0CoA) <-> 3-Oxooctanoyl-CoA + CoA  (cytosol)
   Genes: k141_179_29

5. Acetyl-CoA C-acyltransferase (octanoyl-CoA) (r), EC 2.3.1.16, 2.3.1.9
   Acetyl-CoA + Octanoyl-CoA (n-C8:0CoA) <-> 3-Oxodecanoyl-CoA + CoA  (cytosol)
   Genes: k141_179_29

6. Acetyl-CoA C-acyltransferase (decanoyl-CoA) (r), EC 2.3.1.9
   Acetyl-CoA + Decanoyl-CoA (n-C10:0CoA) <-> 3-Oxododecanoyl-CoA + CoA  (cytosol)
   Genes: k141_179_29

7. Acetyl-CoA C-acyltransferase (dodecanoyl-CoA) (r), EC 2.3.1.16, 2.3.1.9
   Acetyl-CoA + Dodecanoyl-CoA (n-C12:0CoA) <-> 3-Oxotetradecanoyl-CoA + CoA  (cytosol)
   Genes: k141_179_29

8. Acetyl-CoA C-acyltransferase (tetradecanoyl-CoA) (r), EC 2.3.1.155, 2.3.1.16, 2.3.1.9
   Acetyl-CoA + Tetradecanoyl-CoA (n-C14:0CoA) <-> 3-Oxohexadecanoyl-CoA + CoA  (cytosol)
   Genes: k141_179_29

9. Acetyl-CoA carboxylase, EC 6.4.1.2
   Acetyl-CoA + ATP + Bicarbonate -> ADP + H+ + Malonyl CoA + Phosphate  (cytosol)
   Genes: k141_102_14 or k141_13_40 or k141_73_34 or (k141_13_38 and k141_13_40) or (k141_13_38 and k141_73_34) or (k141_13_39 and k141_13_40) or (k141_13_39 and k141_73_34) or (k141_13_40 and k141_13_42) or (k141_13_40 and k141_73_34) or (k141_13_42 and k141_73_34) or (k141_13_38 and k141_13_39 and k141_13_40 and k141_13_42) or (k141_102_14 and k141_13_38 and k141_13_39 and k141_13_40 and k141_13_42)

10. Malonyl-CoA-ACP transacylase, EC 2.3.1.-, 2.3.1.0, 2.3.1.39, 2.3.1.85, 2.3.1.86
   Acyl carrier protein + Malonyl CoA <-> CoA + Malonyl-[acyl-carrier protein]  (cytosol)
   Genes: k141_13_45 or k141_161_33 or k141_179_19 or (k141_13_45 and k141_229_33) or (k141_161_33 and k141_229_33)

11. Acetyl-CoA C-acyltransferase (3-oxovaleryl-CoA)
   Acetyl-CoA + Propanoyl-CoA <-> 3-Ocopentanoyl-CoA + CoA  (cytosol)
   Genes: k141_179_29

12. 3-hydroxyacyl-CoA dehydrogenase (3-hydroxyacyl-CoA dehydrogenase (3-oxovaleryl-CoA))
   3-Ocopentanoyl-CoA + H+ + NADH <-> 3-Hydroxypentoyl-CoA + NAD+  (cytosol)

13. Acyl-CoA dehydrogenase (octanoyl-CoA), EC 1.3.3.6, 1.3.8.7, 1.3.8.8, 1.3.99.-, 1.3.99.3
   FAD + Octanoyl-CoA (n-C8:0CoA) <-> FADH2 + Trans-Oct-2-enoyl-CoA  (cytosol)

14. 3-cis-2-trans-enoyl-CoA isomerase, EC 5.3.3.8
   Tetradecenoyl-CoA (n-C14:1CoA) <-> Trans-Tetradec-2-enoyl-CoA  (cytosol)

Subsystem: Membrane Lipid Metabolism